Clostridium difficile R20291 (csbl/Jenior_CdifficileGENRE_2021): Taurine and hypotaurine metabolism
Organism: Clostridioides difficile R20291
3 reactions and 5 genes.
The model file names no subsystems; reactions are grouped by the subsystem or pathway that their identifiers have in BiGG, VMH, KEGG or MetaCyc, so a group may be only a fragment of its pathway.

1. 3-Sulfo-L-alanine carboxy-lyase (taurine-forming) (rxn01231_c), EC 4.1.1.-, 4.1.1.15, 4.1.1.29
   H+ + L-Cysteate <=> CO2 + Taurine  (cytosol)
   Genes: 645463.3.peg.878

2. L-arginine:taurine amidinotransferase (rxn14301_c), EC 2.1.4.1
   L-Arginine + Taurine <=> Ornithine + Taurocyamine  (cytosol)
   Genes: 645463.3.peg.2158 or 645463.3.peg.2366 or 645463.3.peg.3111

3. ATP:acetate phosphotransferase (rxn00225_c), EC 2.7.2.1, 2.7.2.15
   ADP + Acetylphosphate => ATP + Acetate  (cytosol)
   Genes: 645463.3.peg.1079